# Arginine and proline metabolism - Serratia sp. JSRIV001
KEGG pathway serv00330
Organism: Serratia sp. JSRIV001 (Prokaryotes > Bacteria > Enterobacteria > Serratia)
Genes are placed on KEGG's reference pathway by orthology. The organism may not use every step.
Only part of this genome's gene assignments is listed here.
Class: Metabolism > Amino acid metabolism

GABA biosynthesis, prokaryotes, putrescine => GABA (module M00136, complete in this genome)
(1) Putrescine => gamma-L-Glutamylputrescine. ATP + L-Glutamate + Putrescine <=> ADP + Orthophosphate + gamma-L-Glutamylputrescine (R07414, EC 6.3.1.11). Catalysed by gamma-glutamylputrescine synthase: KGP17_11445, KGP17_17340.
(2) gamma-L-Glutamylputrescine => gamma-Glutamyl-gamma-aminobutyraldehyde. Reaction R07415.
(3) gamma-Glutamyl-gamma-aminobutyraldehyde => 4-(L-gamma-Glutamylamino)butanoate. gamma-Glutamyl-gamma-aminobutyraldehyde + NAD+ + H2O <=> 4-(L-gamma-Glutamylamino)butanoate + NADH + H+ (R07417, EC 1.2.1.99). Catalysed by 4-(gamma-glutamylamino)butanal dehydrogenase: puuC (KGP17_11430). Alternatively: gamma-Glutamyl-gamma-aminobutyraldehyde + NADP+ + H2O <=> 4-(L-gamma-Glutamylamino)butanoate + NADPH + H+ (R07418, EC 1.2.1.99). Catalysed by 4-(gamma-glutamylamino)butanal dehydrogenase: puuC.
(4) 4-(L-gamma-Glutamylamino)butanoate => 4-Aminobutanoate. 4-(L-gamma-Glutamylamino)butanoate + H2O <=> 4-Aminobutanoate + L-Glutamate (R07419, EC 3.5.1.94). Catalysed by gamma-glutamyl-gamma-aminobutyrate hydrolase: puuD (KGP17_11440).

Proline degradation, proline => glutamate (module M00970, complete in this genome)
(1) L-Proline => (S)-1-Pyrroline-5-carboxylate. L-Proline + Quinone <=> (S)-1-Pyrroline-5-carboxylate + Hydroquinone (R01253, EC 1.5.5.2). Catalysed by RHH-type transcriptional regulator, proline utilization regulon repressor / proline dehydrogenase / delta 1-pyrroline-5-carboxylate dehydrogenase: putA (KGP17_16270).
(2) (S)-1-Pyrroline-5-carboxylate <=> L-Glutamate 5-semialdehyde. L-Glutamate 5-semialdehyde <=> (S)-1-Pyrroline-5-carboxylate + H2O (R03314). Non-enzymatic.
(3) L-Glutamate 5-semialdehyde => L-Glutamate. L-Glutamate 5-semialdehyde + NADP+ + H2O <=> L-Glutamate + NADPH + H+ (R13148, EC 1.2.1.88). Catalysed by RHH-type transcriptional regulator, proline utilization regulon repressor / proline dehydrogenase / delta 1-pyrroline-5-carboxylate dehydrogenase: putA.

Polyamine biosynthesis, arginine => agmatine => putrescine => spermidine (module M00133, partly present)
(1) L-Arginine => Agmatine. L-Arginine <=> Agmatine + CO2 (R00566, EC 4.1.1.19). Catalysed by arginine decarboxylase: speA (KGP17_21890).
(2) Agmatine => Putrescine. Agmatine + H2O <=> Putrescine + Urea (R01157, EC 3.5.3.11). Catalysed by agmatinase: speB (KGP17_21875).
(3) New starting compound: S-Adenosyl-L-methionine => S-Adenosylmethioninamine. S-Adenosyl-L-methionine + H+ <=> S-Adenosylmethioninamine + CO2 (R00178, EC 4.1.1.50). Catalysed by S-adenosylmethionine decarboxylase: speD (KGP17_22035).
(4) S-Adenosylmethioninamine + Putrescine => Spermidine. Reaction R01920.

Arginine succinyltransferase pathway, arginine => glutamate (module M00879, partly present)
(1) L-Arginine => N2-Succinyl-L-arginine. Succinyl-CoA + L-Arginine <=> CoA + N2-Succinyl-L-arginine (R00832, EC 2.3.1.109). Catalysed by arginine N-succinyltransferase: astA (KGP17_16085).
(2) N2-Succinyl-L-arginine => N2-Succinyl-L-ornithine. N2-Succinyl-L-arginine + 2 H2O <=> N2-Succinyl-L-ornithine + CO2 + 2 Ammonia (R04189, EC 3.5.3.23). Catalysed by succinylarginine dihydrolase: astB (KGP17_16075).
(3) N2-Succinyl-L-ornithine => N-Succinyl-L-glutamate 5-semialdehyde. Reaction R04217.
(4) N-Succinyl-L-glutamate 5-semialdehyde => N-Succinyl-L-glutamate. N-Succinyl-L-glutamate 5-semialdehyde + NAD+ + H2O <=> N-Succinyl-L-glutamate + NADH + H+ (R05049, EC 1.2.1.71). Catalysed by succinylglutamic semialdehyde dehydrogenase: astD (KGP17_16080).
(5) N-Succinyl-L-glutamate => L-Glutamate. Reaction R00411.

Proline biosynthesis, glutamate => proline (module M00015, partly present)
(1) L-Glutamate => L-Glutamyl 5-phosphate. ATP + L-Glutamate <=> ADP + L-Glutamyl 5-phosphate (R00239, EC 2.7.2.11). Catalysed by glutamate 5-kinase: proB (KGP17_05335).
(2) L-Glutamyl 5-phosphate => L-Glutamate 5-semialdehyde. L-Glutamate 5-semialdehyde + Orthophosphate + NADP+ <=> L-Glutamyl 5-phosphate + NADPH + H+ (R03313, EC 1.2.1.41). Catalysed by glutamate-5-semialdehyde dehydrogenase: proA (KGP17_05340).
(3) L-Glutamate 5-semialdehyde <=> (S)-1-Pyrroline-5-carboxylate. L-Glutamate 5-semialdehyde <=> (S)-1-Pyrroline-5-carboxylate + H2O (R03314). Non-enzymatic.
(4) (S)-1-Pyrroline-5-carboxylate <=> L-Proline. Reaction R01251.

Further reactions
* L-Ornithine => Putrescine. L-Ornithine <=> Putrescine + CO2 (R00670, EC 4.1.1.17). Catalysed by ornithine decarboxylase: speF (KGP17_02445), speF (KGP17_22320).
* 4-Aminobutyraldehyde => 4-Aminobutanoate. 4-Aminobutyraldehyde + NAD+ + H2O <=> 4-Aminobutanoate + NADH + H+ (R02549, EC 1.2.1.19). Catalysed by aminobutyraldehyde dehydrogenase: patD (KGP17_20120).
* L-Glutamate 5-semialdehyde => L-Glutamate. L-Glutamate 5-semialdehyde + NAD+ + H2O <=> L-Glutamate + NADH + H+ (R00245, EC 1.2.1.88). Catalysed by RHH-type transcriptional regulator, proline utilization regulon repressor / proline dehydrogenase / delta 1-pyrroline-5-carboxylate dehydrogenase: putA.
* (S)-1-Pyrroline-5-carboxylate => L-Glutamate. (S)-1-Pyrroline-5-carboxylate + NAD+ + 2 H2O <=> L-Glutamate + NADH + H+ (R00707, EC 1.2.1.88). Catalysed by RHH-type transcriptional regulator, proline utilization regulon repressor / proline dehydrogenase / delta 1-pyrroline-5-carboxylate dehydrogenase: putA.
* L-4-Hydroxyglutamate semialdehyde => L-erythro-4-Hydroxyglutamate. L-erythro-4-Hydroxyglutamate + NADH + H+ <=> L-4-Hydroxyglutamate semialdehyde + NAD+ + H2O (R05051, EC 1.2.1.88). Catalysed by RHH-type transcriptional regulator, proline utilization regulon repressor / proline dehydrogenase / delta 1-pyrroline-5-carboxylate dehydrogenase: putA.
* L-erythro-4-Hydroxyglutamate => (4R)-4-Hydroxy-2-oxoglutarate. L-erythro-4-Hydroxyglutamate + 2-Oxoglutarate <=> (4R)-4-Hydroxy-2-oxoglutarate + L-Glutamate (R05052, EC 2.6.1.1). Catalysed by aspartate aminotransferase: KGP17_09675.
* L-1-Pyrroline-3-hydroxy-5-carboxylate => L-erythro-4-Hydroxyglutamate. L-1-Pyrroline-3-hydroxy-5-carboxylate + NAD+ + 2 H2O <=> L-erythro-4-Hydroxyglutamate + NADH + H+ (R04444, EC 1.2.1.88). Catalysed by RHH-type transcriptional regulator, proline utilization regulon repressor / proline dehydrogenase / delta 1-pyrroline-5-carboxylate dehydrogenase: putA.
* L-1-Pyrroline-3-hydroxy-5-carboxylate => L-erythro-4-Hydroxyglutamate. L-1-Pyrroline-3-hydroxy-5-carboxylate + NADP+ + 2 H2O <=> L-erythro-4-Hydroxyglutamate + NADPH + H+ (R04445, EC 1.2.1.88). Catalysed by RHH-type transcriptional regulator, proline utilization regulon repressor / proline dehydrogenase / delta 1-pyrroline-5-carboxylate dehydrogenase: putA.
* Peptide => L-Proline. Peptide + H2O <=> L-Proline + Peptide (R00135, EC 3.4.11.5). Catalysed by proline iminopeptidase: pip (KGP17_15495).

Modules complete in this genome
* GABA biosynthesis, prokaryotes, putrescine => GABA (M00136)
* Proline degradation, proline => glutamate (M00970)
